EMBL GEMs Brevundimonas subvibrioides ATCC 15264: Cofactor and Prosthetic Group Biosynthesis
Organism: Brevundimonas subvibrioides ATCC 15264
118 reactions and 100 genes.
The model file names no subsystems; reactions are grouped by the subsystem or pathway that their identifiers have in BiGG, VMH, KEGG or MetaCyc, so a group may be only a fragment of its pathway.

- Chorismate + L-Glutamine => 4-amino-4-deoxychorismate + L-Glutamate in the cytosol. 4-amino-4-deoxychorismate synthase (EC 2.6.1.85), encoded by WP_013268067.1 and WP_013269552.1.
- 4-amino-4-deoxychorismate => 4-Aminobenzoate + H+ + Pyruvate in the cytosol. 4-aminobenzoate synthase (EC 4.1.3.38), encoded by WP_013269999.1.
- 4-Aminobenzoate + 6-hydroxymethyl-dihydropterin pyrophosphate => Dihydropteroate + Diphosphate in the cytosol. Dihydropteroate synthase (EC 2.5.1.15), encoded by WP_013268287.1.
- ATP + Dihydropteroate + L-Glutamate => ADP + 7,8-Dihydrofolate + H+ + Phosphate in the cytosol. Dihydrofolate synthase (EC 6.3.2.17), encoded by WP_013270624.1.
- 7,8-Dihydrofolate + H+ + NADPH <=> NADP+ + 5,6,7,8-Tetrahydrofolate in the cytosol. Dihydrofolate reductase (EC 1.5.1.3), encoded by WP_013269888.1.
- Glyceraldehyde 3-phosphate + H+ + Pyruvate => CO2 + 1-deoxy-D-xylulose 5-phosphate in the cytosol. 1-deoxy-D-xylulose 5-phosphate synthase (EC 2.2.1.7), no gene assigned.
- 1-deoxy-D-xylulose 5-phosphate + H+ + NADPH => 2-C-methyl-D-erythritol 4-phosphate + NADP+ in the cytosol. 1-deoxy-D-xylulose reductoisomerase (EC 1.1.1.267), encoded by WP_013269903.1.
- 2-C-methyl-D-erythritol 4-phosphate + CTP + H+ => 4-(cytidine 5'-diphospho)-2-C-methyl-D-erythritol + Diphosphate in the cytosol. 2-C-methyl-D-erythritol 4-phosphate cytidylyltransferase (EC 2.7.7.60), no gene assigned.
- 4-(cytidine 5'-diphospho)-2-C-methyl-D-erythritol + ATP => 2-phospho-4-(cytidine 5'-diphospho)-2-C-methyl-D-erythritol + ADP + H+ in the cytosol. 4-(cytidine 5'-diphospho)-2-C-methyl-D-erythritol kinase (EC 2.7.1.148), encoded by WP_013270182.1.
- 2-phospho-4-(cytidine 5'-diphospho)-2-C-methyl-D-erythritol => 2-C-methyl-D-erythritol 2,4-cyclodiphosphate + CMP in the cytosol. 2-C-methyl-D-erythritol 2,4-cyclodiphosphate synthase (EC 4.6.1.12), encoded by WP_013269193.1.
- 2-C-methyl-D-erythritol 2,4-cyclodiphosphate + NADH => 1-hydroxy-2-methyl-2-(E)-butenyl 4-diphosphate + H2O + NAD+ in the cytosol. 2C-methyl-D-erythritol 2,4 cyclodiphosphate dehydratase, encoded by WP_050762444.1.
- H+ + 1-hydroxy-2-methyl-2-(E)-butenyl 4-diphosphate + NADH => Dimethylallyl diphosphate + H2O + NAD+ in the cytosol. 1-hydroxy-2-methyl-2-(E)-butenyl 4-diphosphate reductase (dmpp) (EC 1.17.1.2), encoded by WP_013268204.1 or WP_013270134.1.
- Dimethylallyl diphosphate + Isopentenyl diphosphate => Geranyl diphosphate + Diphosphate in the cytosol. Dimethylallyltranstransferase (EC 2.5.1.1), encoded by WP_013270200.1 or WP_041762483.1.
- Geranyl diphosphate + Isopentenyl diphosphate => Farnesyl diphosphate + Diphosphate in the cytosol. Geranyltranstransferase (EC 2.5.1.10), encoded by WP_013269689.1 or WP_013270200.1 or WP_041762483.1.
- Farnesyl diphosphate + H2O + Protoheme => Heme O + Diphosphate in the cytosol. Heme O synthase (EC 2.5.1.-), encoded by WP_013268220.1.
- Farnesyl diphosphate + 5 Isopentenyl diphosphate => All-trans-Octaprenyl diphosphate + 5 Diphosphate in the cytosol. Octaprenyl pyrophosphate synthase (EC 2.5.1.90), encoded by WP_041762483.1.
- 1,4-Dihydroxy-2-naphthoate + All-trans-Octaprenyl diphosphate => 2-Demethylmenaquinone 8 + CO2 + H+ + Diphosphate in the cytosol. 1,4-dihydroxy-2-naphthoate octaprenyltransferase, no gene assigned.
- 2-Demethylmenaquinone 8 + S-Adenosyl-L-methionine => S-Adenosyl-L-homocysteine + H+ + Menaquinone 8 in the cytosol. S-adenosylmethione:2-demethylmenaquinone methyltransferase, encoded by WP_013267465.1.
- L-Aspartate + Menaquinone 8 => H+ + Iminoaspartate + Menaquinol 8 in the cytosol. L-aspartate oxidase, encoded by WP_013268382.1.
- Dihydroxyacetone phosphate + Iminoaspartate => 2 H2O + Phosphate + Quinolinate in the cytosol. Quinolinate synthase (EC 2.5.1.72), encoded by WP_013268380.1.
- 2 H+ + 5-Phospho-alpha-D-ribose 1-diphosphate + Quinolinate => CO2 + Nicotinate D-ribonucleotide + Diphosphate in the cytosol. Nicotinate-nucleotide diphosphorylase (carboxylating) (EC 2.4.2.19), encoded by WP_013268383.1.
- 4-Hydroxybenzoate + All-trans-Octaprenyl diphosphate => 3-Octaprenyl-4-hydroxybenzoate + Diphosphate in the cytosol. Hydroxybenzoate octaprenyltransferase (EC 2.5.1.39), encoded by WP_013268329.1.
- 3-Octaprenyl-4-hydroxybenzoate + H+ => 2-Octaprenylphenol + CO2 in the cytosol. Octaprenyl-hydroxybenzoate decarboxylase (EC 4.1.1.98), encoded by WP_013268742.1 or WP_013269276.1 or (WP_013268742.1 and WP_013269276.1).
- 2-Octaprenylphenol + 0.5 O2 => 2-Octaprenyl-6-hydroxyphenol in the cytosol. 2-Octaprenylphenol hydroxylase, encoded by WP_013267464.1.
- Farnesyl diphosphate + 8 Isopentenyl diphosphate => 8 Diphosphate + Undecaprenyl diphosphate in the cytosol. Undecaprenyl diphosphate synthase (EC 2.5.1, 2.5.1.31, 2.5.1.), encoded by WP_013269905.1.
- Isopentenyl diphosphate <=> Dimethylallyl diphosphate in the cytosol. Isopentenyl-diphosphate D-isomerase (EC 5.3.3.2), encoded by WP_013269686.1.
- H+ + 1-hydroxy-2-methyl-2-(E)-butenyl 4-diphosphate + NADH => H2O + Isopentenyl diphosphate + NAD+ in the cytosol. 1-hydroxy-2-methyl-2-(E)-butenyl 4-diphosphate reductase (ipdp) (EC 1.17.1.2), encoded by WP_013268204.1 or WP_013270134.1.
- 1-deoxy-D-xylulose 5-phosphate + NAD+ + O-Phospho-4-hydroxy-L-threonine => CO2 + H+ + 2 H2O + NADH + Pyridoxine 5'-phosphate + Phosphate in the cytosol. Pyridoxine 5'-phosphate synthase, encoded by WP_013269377.1 and WP_013269992.1.
- O2 + Pyridoxine 5'-phosphate => Hydrogen peroxide + Pyridoxal 5'-phosphate in the cytosol. Pyridoxine 5'-phosphate oxidase (EC 1.4.3.5), encoded by WP_013269745.1.
- D-Alanine + Pyridoxal 5'-phosphate => Pyridoxamine 5'-phosphate + Pyruvate in the cytosol. D-alanine transaminase, encoded by WP_083777592.1.
- H2O + O2 + Pyridoxamine 5'-phosphate => Hydrogen peroxide + Ammonium + Pyridoxal 5'-phosphate in the cytosol. Pyridoxamine 5'-phosphate oxidase (EC 1.4.3.5), encoded by WP_013269745.1.
- L-Alanine + Pyridoxal 5'-phosphate => Pyridoxamine 5'-phosphate + Pyruvate in the cytosol. Alanine transaminase, encoded by WP_083777592.1.
- ATP + Dehydroglycine + 1-deoxy-D-xylulose 5-phosphate + H+ + IscS with bound sulfur + NADPH => 4-Methyl-5-(2-phosphoethyl)-thiazole + AMP + CO2 + 2 H2O + IscS sulfur acceptor protein + NADP+ + Diphosphate in the cytosol. Thiazole phosphate synthesis, encoded by WP_013267437.1 and WP_013267797.1 and WP_013269592.1 and WP_013269611.1.
- 2-Methyl-4-amino-5-hydroxymethylpyrimidine diphosphate + 4-Methyl-5-(2-phosphoethyl)-thiazole + H+ => Diphosphate + Thiamin monophosphate in the cytosol. Thiamine-phosphate diphosphorylase (EC 2.5.1.3), encoded by WP_013268288.1.
- ATP + Thiamin monophosphate => ADP + Thiamine diphosphate in the cytosol. Thiamine-phosphate kinase (EC 2.7.4.16), encoded by WP_013269302.1.
- L-Cysteine + IscS sulfur acceptor protein => L-Alanine + IscS with bound sulfur in the cytosol. ISC Cysteine desulfuration, encoded by WP_013269592.1.
- ATP + L-Cysteine + L-Glutamate => ADP + Gamma-L-Glutamyl-L-cysteine + H+ + Phosphate in the cytosol. Gamma-glutamylcysteine synthetase (EC 6.3.2.2), no gene assigned.
- ATP + Gamma-L-Glutamyl-L-cysteine + Glycine => ADP + Reduced glutathione + H+ + Phosphate in the cytosol. Glutathione synthetase (EC 6.3.2.3), encoded by WP_013267933.1.
- Formaldehyde + Reduced glutathione <=> Hydroxymethylglutathione in the cytosol. Formaldehyde glutathione ligase (spontaneous) (EC 4.4.1.22), spontaneous (no gene).
- Hydroxymethylglutathione + NAD+ <=> S-Formylglutathione + H+ + NADH in the cytosol. Formaldehyde dehydrogenase (EC 1.1.1, 1.1.1.284), encoded by WP_013270534.1.
- S-Formylglutathione + H2O => Formate + Reduced glutathione + H+ in the cytosol. S-Formylglutathione hydralase (EC 3.1.2.12), encoded by WP_013270532.1.
- Oxidized glutathione + H+ + NADPH <=> 2 Reduced glutathione + NADP+ in the cytosol. Glutathione oxidoreductase (EC 1.8.1.7), encoded by WP_013268983.1.
- ATP + L-Glutamate + TRNA (Glu) => AMP + L-Glutamyl-tRNA(Glu) + Diphosphate in the cytosol. Glutamyl-tRNA synthetase (EC 6.1.1.24), encoded by WP_013268512.1 or WP_013269222.1 or WP_013269557.1.
- L-Glutamyl-tRNA(Glu) + H+ + NADPH => L-Glutamate 1-semialdehyde + NADP+ + TRNA (Glu) in the cytosol. Glutamyl-tRNA reductase (EC 1.2.1.70), no gene assigned.
- L-Glutamate 1-semialdehyde <=> 5-Amino-4-oxopentanoate in the cytosol. Glutamate-1-semialdehyde aminotransferase (EC 5.4.3.8), no gene assigned.
- 2 5-Amino-4-oxopentanoate => H+ + 2 H2O + Porphobilinogen in the cytosol. Porphobilinogen synthase (EC 4.2.1.24), encoded by WP_013269286.1.
- H2O + 4 Porphobilinogen => Hydroxymethylbilane + 4 Ammonium in the cytosol. Hydroxymethylbilane synthase (EC 4.3.1.8), encoded by WP_013267827.1.
- Hydroxymethylbilane => H2O + Uroporphyrinogen III in the cytosol. Uroporphyrinogen-III synthase (EC 4.2.1.75), no gene assigned.
- 2 S-Adenosyl-L-methionine + Uroporphyrinogen III => 2 S-Adenosyl-L-homocysteine + Dihydrosirohydrochlorin + H+ in the cytosol. Uroporphyrinogen methyltransferase (EC 2.1.1.107), encoded by WP_013268909.1.
- Dihydrosirohydrochlorin + NAD+ => H+ + NADH + Sirohydrochlorin in the cytosol. Sirohydrochlorin dehydrogenase (NAD) (EC 1.3.1.76), encoded by WP_013268909.1.
- Fe2+ + Sirohydrochlorin => 3 H+ + Siroheme in the cytosol. Sirohydrochlorin ferrochelatase (EC 4.99.1.4), encoded by WP_013268909.1.
- 4 H+ + Uroporphyrinogen III => 4 CO2 + Coproporphyrinogen III in the cytosol. Uroporphyrinogen decarboxylase (uroporphyrinogen III) (EC 4.1.1.37), encoded by WP_041761207.1.
- Coproporphyrinogen III + 2 H+ + O2 => 2 CO2 + 2 H2O + Protoporphyrinogen IX in the cytosol. Coproporphyrinogen oxidase (O2 required) (EC 1.3.3.3), encoded by WP_013270140.1.
- 1.5 O2 + Protoporphyrinogen IX => 3 H2O + Protoporphyrin in the cytosol. Protoporphyrinogen oxidase (aerobic) (EC 1.3.3.4), encoded by WP_013267782.1.
- Fe2+ + Protoporphyrin => 2 H+ + Protoheme in the cytosol. Ferrochelatase (EC 4.99.1.1), encoded by WP_083777580.1.
- 2 S-Adenosyl-L-methionine + Coproporphyrinogen III => 2 CO2 + 2 5'-Deoxyadenosine + 2 L-Methionine + Protoporphyrinogen IX in the cytosol. Oxygen Independent coproporphyrinogen-III oxidase (EC 1.3.99.22), encoded by WP_013267847.1 or WP_013269501.1.
- 5'-Deoxyadenosine + H2O => 5'-deoxyribose + Adenine in the cytosol. 5'-deoxyadenosine nuclosidase, no gene assigned.
- L-Glutamate + 2-Oxo-3-hydroxy-4-phosphobutanoate <=> 2-Oxoglutarate + O-Phospho-4-hydroxy-L-threonine in the cytosol. O-Phospho-4-hydroxy-L-threonine:2-oxoglutarate aminotransferase (EC 2.6.1.52), no gene assigned.
- H2O + O-Phospho-4-hydroxy-L-threonine => 4-Hydroxy-L-threonine + Phosphate in the cytosol. 4-Hydroxy-L-threonine synthase (EC 4.2.3.1), encoded by WP_013268486.1.
- 4-Hydroxy-L-threonine + ATP => ADP + H+ + O-Phospho-4-hydroxy-L-threonine in the cytosol. 4-Hydroxy-L-threonine kinase (EC 2.7.1), no gene assigned.
- 2-Demethylmenaquinol 8 + S-Adenosyl-L-methionine => S-Adenosyl-L-homocysteine + H+ + Menaquinol 8 in the cytosol. S-adenosylmethione:2-demthylmenaquinole methyltransferase (menaquinone 8) (EC 2.1.1.163), encoded by WP_013267465.1 or WP_013269029.1.
- 5-amino-1-(5-phospho-D-ribosyl)imidazole + H2O => 4-Amino-2-methyl-5-phosphomethylpyrimidine + 2 Formate + 4 H+ in the cytosol. 4-amino-2-methyl-5-phosphomethylpyrimidine synthetase, encoded by WP_041762879.1.
- 4-Amino-2-methyl-5-phosphomethylpyrimidine + ATP => 2-Methyl-4-amino-5-hydroxymethylpyrimidine diphosphate + ADP in the cytosol. Phosphomethylpyrimidine kinase (EC 2.7.4.7), encoded by WP_013268288.1.
- 5-amino-1-(5-phospho-D-ribosyl)imidazole + H2O + NAD+ => 4-Amino-2-methyl-5-phosphomethylpyrimidine + 2 Formate + 3 H+ + NADH in the cytosol. 4-amino-2-methyl-5-phosphomethylpyrimidine synthetase, encoded by WP_041762879.1.
- L-Aspartate + H+ => Beta-Alanine + CO2 in the cytosol. Aspartate 1-decarboxylase (EC 4.1.1.15), encoded by WP_013270198.1.
- Beta-Alanine + ATP + (R)-Pantoate => AMP + H+ + (R)-Pantothenate + Diphosphate in the cytosol. Pantothenate synthase (EC 6.3.2.1), encoded by WP_013268989.1.
- ATP + (R)-Pantothenate => D-4'-Phosphopantothenate + ADP + H+ in the cytosol. Pantothenate kinase (EC 2.7.1.33), encoded by WP_013269743.1 or WP_041761507.1.
- D-4'-Phosphopantothenate + CTP + L-Cysteine => N-((R)-4-Phosphopantothenoyl)-L-cysteine + CMP + H+ + Diphosphate in the cytosol. Phosphopantothenate-cysteine ligase (EC 6.3.2.5), encoded by WP_013267646.1.
- N-((R)-4-Phosphopantothenoyl)-L-cysteine + H+ => CO2 + Pantetheine 4'-phosphate in the cytosol. Phosphopantothenoylcysteine decarboxylase (EC 4.1.1.36), encoded by WP_013267646.1.
- ATP + H+ + Pantetheine 4'-phosphate => Dephospho-CoA + Diphosphate in the cytosol. Pantetheine-phosphate adenylyltransferase (EC 2.7.7.3), encoded by WP_013268748.1.
- ATP + Dephospho-CoA => ADP + CoA + H+ in the cytosol. Dephospho-CoA kinase (EC 2.7.1.24), encoded by WP_013267776.1.
- L-Aspartate + Ubiquinone-8 => H+ + Iminoaspartate + Ubiquinol-8 in the cytosol. L-aspartate oxidase, encoded by WP_013268382.1.
- L-Aspartate + Fumarate => H+ + Iminoaspartate + Succinate in the cytosol. L-aspartate oxidase (EC 1.5.99), encoded by WP_013268382.1.
- L-Aspartate + O2 => H+ + Hydrogen peroxide + Iminoaspartate in the cytosol. L-aspartate oxidase (EC 1.4.3.16), encoded by WP_013268382.1.
- L-Cysteine + Dethiobiotin => L-Alanine + Biotin + 2 H+ in the cytosol. Biotin synthase (ala-L producing), encoded by WP_013267456.1.
- Dethiobiotin + 2 Sulfur <=> Biotin + Hydrogen sulfide in the cytosol. Biotin synthase (EC 2.8.1.6), no gene assigned.
- S-Adenosyl-L-methionine + Dethiobiotin + Sulfur => Biotin + 5'-Deoxyadenosine + H+ + L-Methionine in the cytosol. Biotin synthase (EC 2.8.1.6), encoded by WP_013267456.1.
- D-Ribulose 5-phosphate => 3,4-dihydroxy-2-butanone 4-phosphate + Formate + H+ in the cytosol. 3,4-Dihydroxy-2-butanone-4-phosphate synthase (EC 4.1.99.12), encoded by WP_013269299.1.
- 4-(1-D-Ribitylamino)-5-aminouracil + 3,4-dihydroxy-2-butanone 4-phosphate => 6,7-Dimethyl-8-(1-D-ribityl)lumazine + 2 H2O + Phosphate in the cytosol. Riboflavin synthase (EC 2.5.1.78), no gene assigned.
- 2 6,7-Dimethyl-8-(1-D-ribityl)lumazine => 4-(1-D-Ribitylamino)-5-aminouracil + Riboflavin in the cytosol. Riboflavin synthase (EC 2.5.1.9), encoded by WP_013269298.1 or WP_041761501.1.
- ATP + Riboflavin => ADP + FMN + H+ in the cytosol. Riboflavin kinase (EC 2.7.1.26), encoded by WP_013269647.1.
- ATP + FMN + H+ => FAD + Diphosphate in the cytosol. FMN adenylyltransferase (EC 2.7.7.2), encoded by WP_013269647.1.
- FMN + H+ + NADH => Reduced FMN + NAD+ in the cytosol. FMN reductase (EC 1.5.1.42), encoded by WP_013267664.1 or WP_013268605.1.
- FMN + H+ + NADPH => Reduced FMN + NADP+ in the cytosol. FMN reductase (EC 1.5.1.39), encoded by WP_013267664.1.
- H+ + O-Succinylbenzoyl-CoA => 1,4-dihydroxy-2-napthoyl-CoA + H2O in the cytosol. 1,4-dihydroxy-2-napthoyl-CoA synthase, no gene assigned.
- 1,4-dihydroxy-2-napthoyl-CoA + H2O => CoA + 1,4-Dihydroxy-2-naphthoate + H+ in the cytosol. 1,4-dihydroxy-2-napthoyl-CoA thioesterase, encoded by WP_013268275.1.
- D-Erythrose 4-phosphate + H2O + NAD+ <=> 4-Phospho-D-erythronate + 2 H+ + NADH in the cytosol. Erythrose 4-phosphate dehydrogenase (EC 1.2.1.72), encoded by WP_013268698.1.
- 4-Phospho-D-erythronate + NAD+ <=> H+ + NADH + 2-Oxo-3-hydroxy-4-phosphobutanoate in the cytosol. Erythronate 4-phosphate (4per) dehydrogenase (EC 1.1.1.290), no gene assigned.
- ATP + GDP => AMP + H+ + Guanosine 3',5'-bis(diphosphate) in the cytosol. GDP diphosphokinase (EC 2.7.6.5), encoded by WP_013269917.1.
- H2O + Guanosine 3',5'-bis(diphosphate) => GDP + Diphosphate in the cytosol. Guanosine-3',5'-bis(diphosphate) 3'-diphosphatase (EC 3.1.7.2), encoded by WP_013269917.1.
- GTP + H2O => 2-Amino-4-hydroxy-6-(erythro-1,2,3-trihydroxypropyl)dihydropteridine triphosphate + Formate + H+ in the cytosol. GTP cyclohydrolase I (EC 3.5.4.16), encoded by WP_013269024.1 or WP_013269099.1.
- 2-Amino-4-hydroxy-6-(erythro-1,2,3-trihydroxypropyl)dihydropteridine triphosphate + H2O => Dihydroneopterin monophosphate + H+ + Diphosphate in the cytosol. Dihydroneopterin triphosphate pyrophosphatase (EC 3.6.1.67), encoded by WP_013267556.1 or WP_013269031.1 or WP_013269067.1 or WP_013269512.1 or WP_013270704.1.
- Dihydroneopterin monophosphate + H2O => Dihydroneopterin + Phosphate in the cytosol. Dihydroneopterin monophosphate dephosphorylase (EC 3.6.1.-), encoded by WP_013267556.1 or WP_013269067.1 or WP_013269512.1 or WP_013270704.1.
- Dihydroneopterin <=> 6-hydroxymethyl dihydropterin + Glycolaldehyde in the cytosol. Dihydroneopterin aldolase reversible (EC 4.1.2.25), encoded by WP_013267976.1 or WP_013269523.1.
- 6-hydroxymethyl dihydropterin + ATP => 6-hydroxymethyl-dihydropterin pyrophosphate + AMP + H+ in the cytosol. 6-hydroxymethyl-dihydropterin pyrophosphokinase (EC 2.7.6.3), encoded by WP_013269920.1.
- GTP + 3 H2O => 2,5-Diamino-6-(ribosylamino)-4-(3H)-pyrimidinone 5'-phosphate + Formate + 2 H+ + Diphosphate in the cytosol. GTP cyclohydrolase II (25drapp) (EC 3.5.4.25), encoded by WP_013269299.1.
- 2,5-Diamino-6-(ribosylamino)-4-(3H)-pyrimidinone 5'-phosphate + H+ + H2O => 5-Amino-6-(5'-phosphoribosylamino)uracil + Ammonium in the cytosol. Diaminohydroxyphosphoribosylaminopryrimidine deaminase (25drapp) (EC 3.5.4.26), encoded by WP_013267689.1 or WP_013269297.1.
- 5-Amino-6-(5'-phosphoribosylamino)uracil + H+ + NADPH => 5-Amino-6-(5'-phosphoribitylamino)uracil + NADP+ in the cytosol. 5-amino-6-(5-phosphoribosylamino)uracil reductase (EC 1.1.1.193), encoded by WP_013267689.1 or WP_013269297.1.
- 5-Amino-6-(5'-phosphoribitylamino)uracil + H2O => 4-(1-D-Ribitylamino)-5-aminouracil + Phosphate in the cytosol. Pyrimidine phosphatase (EC 3.1.3.-), no gene assigned.
- ATP + GTP => AMP + Guanosine 3'-diphosphate 5'-triphosphate + H+ in the cytosol. GTP diphosphokinase (EC 2.7.6.5), encoded by WP_013269917.1.
- Guanosine 3'-diphosphate 5'-triphosphate + H2O => GTP + Diphosphate in the cytosol. Guanosine 3'-diphosphate 5'-triphosphate 3'-diphosphatase (EC 3.1.7.2), encoded by WP_013269917.1.
- 4-Amino-5-hydroxymethyl-2-methylpyrimidine + ATP => 4-Amino-2-methyl-5-phosphomethylpyrimidine + ADP + H+ in the cytosol. Hydroxymethylpyrimidine kinase (ATP) (EC 2.7.1.49), encoded by WP_013268288.1.
- H+ + Octanoyl-ACP (n-C8:0ACP) => Acyl carrier protein + Octanoate (protein bound) in the cytosol. Lipoyl(octanoyl) transferase, encoded by WP_013269805.1.
- [4Fe-4S] iron-sulfur cluster + 2 S-Adenosyl-L-methionine + H+ + NAD+ + Octanoate (protein bound) => [2Fe-2S] iron-sulfur cluster + 2 5'-Deoxyadenosine + 2 Fe2+ + Lipoate (protein bound) + 2 L-Methionine + NADH in the cytosol. Lipoate synthase, encoded by WP_013269774.1.
- [2Fe-2S] iron-sulfur cluster + S-Adenosyl-L-methionine + Dethiobiotin => [2Fe-1S] desulfurated iron-sulfur cluster + Biotin + 5'-Deoxyadenosine + H+ + L-Methionine in the cytosol. Biotin synthase, encoded by WP_013267456.1.
- [2Fe-1S] desulfurated iron-sulfur cluster + ATP + H2O + SufBCD scaffold complex + SufSE with bound sulfur => ADP + 5 H+ + Phosphate + SufBCD with bound [2Fe-2S] cluster + SufSE sulfur acceptor complex in the cytosol. SUF [2Fe-2S] regeneration, encoded by WP_013268615.1 and WP_013269588.1 and WP_013269589.1 and WP_013269590.1 and WP_013269591.1.
- ATP + FADH2 + 2 Fe2+ + H2O + SufBCD with bound [2Fe-2S] cluster + 2 SufSE with bound sulfur => ADP + FAD + 7 H+ + Phosphate + SufBCD with two bound [2Fe-2S] clusters + 2 SufSE sulfur acceptor complex in the cytosol. SUF [2Fe-2S] Synthesis II, no gene assigned.
- FADH2 + 2 H+ + SufBCD with two bound [2Fe-2S] clusters => FAD + SufBCD with bound [4Fe-4S] cluster in the cytosol. SUF [4Fe-4S] Reduction, encoded by WP_013269589.1 and WP_013269590.1 and WP_013269591.1.
- 4 H+ + SufBCD with bound [4Fe-4S] cluster => [4Fe-4S] iron-sulfur cluster + SufBCD scaffold complex in the cytosol. SUF [4Fe-4S] Transfer, encoded by WP_013269589.1 and WP_013269590.1 and WP_013269591.1 and WP_013270396.1.
- L-Cysteine + SufSE sulfur acceptor complex => L-Alanine + SufSE with bound sulfur in the cytosol. SUF Cysteine desulfuration, encoded by WP_013268615.1 and WP_013269588.1.
- 4 H+ + SufBCD with bound [2Fe-2S] cluster => [2Fe-2S] iron-sulfur cluster + SufBCD scaffold complex in the cytosol. SUF [2Fe-2S] Transfer, encoded by WP_013269589.1 and WP_013269590.1 and WP_013269591.1 and WP_013270396.1.
- 3-Methyl-2-oxobutanoate + H2O + 5,10-Methylenetetrahydrofolate => 2-Dehydropantoate + 5,6,7,8-Tetrahydrofolate in the cytosol. 3-methyl-2-oxobutanoate hydroxymethyltransferase (EC 2.1.2.11), encoded by WP_013269947.1.
- 2-Dehydropantoate + H+ + NADPH => NADP+ + (R)-Pantoate in the cytosol. 2-dehydropantoate 2-reductase (EC 1.1.1.169), encoded by WP_013270175.1 or WP_013270498.1.
- H2O + NAD+ => AMP + 2 H+ + NMN in the cytosol. NAD diphosphatase (EC 3.6.1.9), encoded by WP_013268013.1 or WP_041761449.1.
- ATP + H+ + NMN => NAD+ + Diphosphate in the cytosol. Nicotinamide-nucleotide adenylyltransferase (EC 2.7.7.18), no gene assigned.
- ATP + NAD+ => ADP + H+ + NADP+ in the cytosol. NAD kinase (EC 2.7.1.23), encoded by WP_013268896.1.
- ATP + N Ribosylnicotinamide C11H15N2O5 => ADP + H+ + NMN in the cytosol. Ribosylnicotinamide kinase (EC 2.7.1.22), encoded by WP_013269432.1.
- S-Adenosyl-L-methionine + NADPH + L-Tyrosine => P-Cresol + 5'-Deoxyadenosine + Dehydroglycine + H+ + L-Methionine + NADP+ in the cytosol. Tyrosine lyase (EC 4.1.99.19), encoded by WP_013269610.1.

Genes: WP_013268486.1, WP_013269999.1, WP_013268067.1, WP_013269552.1, WP_083777592.1, WP_013267465.1, WP_013269029.1, WP_041762879.1, WP_013267689.1, WP_013269297.1, WP_013270198.1, WP_013268382.1, WP_013267456.1, WP_013270182.1, WP_013270140.1, WP_013267847.1, WP_013269501.1, WP_013269299.1, WP_013269888.1, WP_013270624.1, WP_013268275.1, WP_013267976.1, WP_013269523.1, WP_013268287.1, WP_013270200.1, WP_041762483.1, WP_013268204.1, WP_013270134.1, WP_013267556.1, WP_013269067.1, WP_013269512.1, WP_013270704.1, WP_013269031.1, WP_013267776.1, WP_013270175.1, WP_013270498.1, WP_013269903.1, WP_013268698.1, WP_013270534.1, WP_083777580.1, WP_013269647.1, WP_013267664.1, WP_013268605.1, WP_013269917.1, WP_013268512.1, WP_013269222.1, WP_013269557.1, WP_013269689.1, WP_013268983.1, WP_013267933.1, WP_013269024.1, WP_013269099.1, WP_013268329.1, WP_013268220.1, WP_013267827.1, WP_013268288.1, WP_013269920.1, WP_013269592.1, WP_013269686.1, WP_013269805.1, WP_013269774.1, WP_050762444.1, WP_013269193.1, WP_013269947.1, WP_013268013.1, WP_041761449.1, WP_013268896.1, WP_013268383.1, WP_013268742.1, WP_013269276.1, WP_013267464.1, WP_013268989.1, WP_013269745.1, WP_013269377.1, WP_013269992.1, WP_013269743.1, WP_041761507.1, WP_013269286.1, WP_013267646.1, WP_013267782.1, WP_013268748.1, WP_013268380.1, WP_013269298.1, WP_041761501.1, WP_013269432.1, WP_013268615.1, WP_013269588.1, WP_013269589.1, WP_013269590.1, WP_013269591.1, WP_013270396.1, WP_013270532.1, WP_013268909.1, WP_013267437.1, WP_013267797.1, WP_013269611.1, WP_013269302.1, WP_013269610.1, WP_013269905.1, WP_041761207.1